A KEGG organism pathway
Organism: Cupriavidus necator H16 (Prokaryotes > Bacteria > Betaproteobacteria > Cupriavidus)
Genes are placed on KEGG's reference pathway by orthology. The organism may not use every step.

Reaction sequence 1:
1) D-Glucose 1-phosphate => dTDP-glucose. dTTP + D-Glucose 1-phosphate <=> Diphosphate + dTDP-glucose (R02328, EC 2.7.7.24). Catalysed by glucose-1-phosphate thymidylyltransferase: rfbA (H16_A1864), h16_A2907 (H16_A2907).
2) dTDP-glucose => dTDP-4-oxo-6-deoxy-D-glucose. dTDP-glucose <=> dTDP-4-oxo-6-deoxy-D-glucose + H2O (R06513, EC 4.2.1.46). Catalysed by dTDP-glucose 4,6-dehydratase: rfbB2 (H16_A1851), h16_A2909 (H16_A2909).
3) dTDP-4-oxo-6-deoxy-D-glucose <=> dTDP-4-dehydro-beta-L-rhamnose (R06514, EC 5.1.3.13). Catalysed by dTDP-4-dehydrorhamnose 3,5-epimerase: rfbC (H16_A1848), h16_A2906 (H16_A2906).
4) dTDP-4-dehydro-beta-L-rhamnose => dTDP-L-rhamnose. dTDP-L-rhamnose + NADP+ <=> dTDP-4-dehydro-beta-L-rhamnose + NADPH + H+ (R02777, EC 1.1.1.133). Catalysed by dTDP-4-dehydrorhamnose reductase: rfbD (H16_A1850), h16_A2908 (H16_A2908).

Compounds on the reference map, across all species:
D-Glucose 1-phosphate; dTDP-4-dehydro-beta-L-rhamnose; dTDP-glucose; dTDP-6-deoxy-beta-L-talose; dTDP-L-rhamnose; dTDP-4-amino-4,6-dideoxy-D-glucose; dTDP-D-glucuronate; dTDP-3,4-dioxo-2,6-dideoxy-D-glucose; dTDP-D-fucose; dTDP-4-dimethylamino-4,6-dideoxy-5-C-methyl-D-allose; dTDP-4-oxo-5-C-methyl-L-rhamnose; dTDP-4-amino-4,6-dideoxy-5-C-methyl-D-allose; dTDP-4-oxo-6-deoxy-D-glucose; dTDP-3-oxo-6-deoxy-D-glucose; dTDP-3-oxo-4,6-dideoxy-D-glucose; dTDP-3-amino-3,4,6-trideoxy-D-glucose; dTDP-D-desosamine; dTDP-6-deoxy-D-allose; dTDP-3-methyl-4-oxo-2,6-dideoxy-L-allose; dTDP-L-mycarose; Maltol; dTDP-L-megosamine; dTDP-L-olivose; dTDP-L-oleandrose; dTDP-4-oxo-2,6-dideoxy-D-glucose; dTDP-3-amino-3,6-dideoxy-D-glucose; dTDP-4-oxo-6-deoxy-D-allose; dTDP-4-oxo-2,6-dideoxy-L-mannose; dTDP-4-oxo-2,6-dideoxy-D-allose; dTDP-D-mycaminose; dTDP-3-amino-2,3,6-trideoxy-4-keto-D-glucose; dTDP-5-dimethyl-L-lyxose; dTDP-3-oxo-2,6-dideoxy-D-glucose; dTDP-2,6-dideoxy-D-kanosamine; dTDP-D-angolosamine; dTDP-4-oxo-2,3,6-trideoxy-D-glucose; dTDP-4-amino-2,3,4,6-tetradeoxy-D-glucose; dTDP-D-forosamine; dTDP-3-methyl-4-oxo-2,6-dideoxy-D-glucose; dTDP-3-amino-3,6-dideoxy-alpha-D-galactopyranose; dTDP-3-dimethylamino-3,6-dideoxy-alpha-D-galactopyranose; dTDP-3-dehydro-6-deoxy-alpha-D-galactopyranose; dTDP-3-acetamido-3,6-dideoxy-alpha-D-galactopyranose; dTDP-alpha-D-fucofuranose; dTDP-3-O-methyl-4-oxo-2,6-dideoxy-L-mannose; dTDP-3-N,N-dimethylamino-2,3,6-trideoxy-4-keto-D-glucose; dTDP-3-N,N-dimethylamino-4-oxo-2,3,6-trideoxy-L-allose; dTDP-4-hydroxyamino-4,6-dideoxy-alpha-D-glucose; dTDP-4-deoxy-4-thio-alpha-D-digitoxose; dTDP-3-O-methyl-beta-L-rhamnose; dTDP-4-oxo-alpha-D-xylose; dTDP-4-oxo-2-deoxy-alpha-D-pentos-2-ene; dTDP-4-oxo-2-deoxy-beta-L-xylose; dTDP-4-amino-2,4-dideoxy-beta-L-xylose; dTDP-4-methylamino-2,4-dideoxy-beta-L-xylose; dTDP-4-ethylamino-3-O-methyl-2,4-dideoxy-L-threo-pentopyranose; dTDP-3-methyl-4-oxo-alpha-D-ribopyranose; dTDP-madurosamine

Name of this pathway: Polyketide sugar unit biosynthesis - Cupriavidus necator H16
KEGG pathway reh00523
Class: Metabolism > Metabolism of terpenoids and polyketides

Modules complete in this genome:
  dTDP-L-Rha biosynthesis, Glc-1P => dTDP-L-Rha (M00793)

Related pathways:
  Novobiocin biosynthesis; Amino sugar and nucleotide sugar metabolism; Streptomycin biosynthesis
